Glucosinolate biosynthesis in Phocaeicola vulgatus
Subsystem of 821.4651 (emmamglass/PATHGENN), a genome-scale metabolic model of Phocaeicola vulgatus. It holds 6 reactions and 1 gene.
The model file names no subsystems; reactions are grouped by the subsystem or pathway that their identifiers have in BiGG, VMH, KEGG or MetaCyc, so a group may be only a fragment of its pathway.
Gene identifiers with a prefix, such as bvu:BVU_2005, appear to be sequence matches in KEGG and can belong to other species.

reaction | equation | compartment | EC | gene rule | PMID
rxn13975_c: 2-(2'-methylthio)ethylmalate hydroxymutase | 2-(2'-Methylthio)ethylmalate ⇌ 3-(2'-Methylthio)ethylmalate | cytosol | 5.4.4.- | bvu:BVU_2005 | -
rxn14156_c: 2-(3'-methylthio)heptylmalate hydroxymutase | 2-(7'-Methylthio)heptylmalate ⇌ 3-(7'-Methylthio)heptylmalate | cytosol | 5.4.4.- | bvu:BVU_2005 | -
rxn14059_c: 2-(3'-methylthio)butylmalate hydroxymutase | 2-(4'-Methylthio)butylmalate ⇌ 3-(4'-Methylthio)butylmalate | cytosol | 5.4.4.- | bvu:BVU_2005 | -
rxn14278_c: 2-(3'-methylthio)pentylmalate hydroxymutase | 2-(5'-Methylthio)pentylmalate ⇌ 3-(5'-Methylthio)pentylmalate | cytosol | 5.4.4.- | bvu:BVU_2005 | -
rxn13995_c: 2-(3'-methylthio)hexylmalate hydroxymutase | 2-(6'-Methylthio)hexylmalate ⇌ 3-(6'-Methylthio)hexylmalate | cytosol | 5.4.4.- | bvu:BVU_2005 | -
rxn14248_c: 2-(3'-methylthio)propylmalate hydroxymutase | 2-(3'-Methylthio)propylmalate ⇌ 3-(3'-Methylthio)propylmalate | cytosol | 5.4.4.- | bvu:BVU_2005 | -